Purine synthesis in Escherichia coli 2850400
Subsystem of AGORA2 Escherichia coli 2850400, a genome-scale metabolic model of Escherichia coli 2850400, version 2.01. It holds 13 reactions and 13 genes.

1. adenylsuccinate lyase, EC 4.3.2.2
   N6-(1,2-Dicarboxyethyl)-AMP <=> AMP + Fumarate  (cytosol)
   Genes: (EC2850400_RS17415 or WP_000423750.1) or (WP_000423750.1 or EC2850400_RS17415)
   Rhea 16856; KEGG R01083; MetaNetX MNXR95493

2. adenylosuccinate lyase, EC 4.3.2.2
   (S)-2-[5-Amino-1-(5-phospho-D-ribosyl)imidazole-4-carboxamido]succinate <=> 5-Amino-1-(5-Phospho-D-ribosyl)imidazole-4-carboxamide + Fumarate  (cytosol)
   Genes: (EC2850400_RS17415 or WP_000423750.1) or (EC2850400_RS17415 or WP_000423750.1)
   MetaNetX MNXR95494

3. Phosphoribosylaminoimidazolecarboxamide Formyltransferase, EC 2.1.2.3
   10-Formyltetrahydrofolate + 5-Amino-1-(5-Phospho-D-ribosyl)imidazole-4-carboxamide <=> 5-Formamido-1-(5-phospho-D-ribosyl)imidazole-4-carboxamide + 5,6,7,8-Tetrahydrofolate  (cytosol)
   Genes: 1116018.3.4421_12.peg
   Rhea 22195; KEGG R04560; MetaNetX MNXR95639

4. IMP Cyclohydrolase, EC 2.1.2.3, 3.5.4.10
   H2O + IMP <=> 5-Formamido-1-(5-phospho-D-ribosyl)imidazole-4-carboxamide  (cytosol)
   Genes: 1116018.3.4421_12.peg
   Rhea 18448; KEGG R01127; MetaNetX MNXR100783

5. Glutamine Phosphoribosyldiphosphate Amidotransferase, EC 2.4.2.14
   L-glutamine + H2O + 5-Phospho-alpha-D-ribose 1-diphosphate => L-glutamate + Diphosphate + 5-Phospho-beta-D-ribosylamine  (cytosol)
   Genes: 1116018.3.2618.peg
   Rhea 14908; KEGG R01072; MetaNetX MNXR100287

6. phosphoribosylglycinamide synthetase, EC 6.3.4.13
   ATP + Glycine + 5-Phospho-beta-D-ribosylamine => ADP + N1-(5-Phospho-D-ribosyl)glycinamide + H+ + phosphate  (cytosol)
   Genes: 1116018.3.4420.peg
   MetaNetX MNXR69784

7. phosphoribosylglycinamide formyltransferase, irreversible, EC 2.1.2.2
   10-Formyltetrahydrofolate + N1-(5-Phospho-D-ribosyl)glycinamide => N2-Formyl-N1-(5-phospho-D-ribosyl)glycinamide + H+ + 5,6,7,8-Tetrahydrofolate  (cytosol)
   Genes: 1116018.3.2123_4.peg or 1116018.3.2779_3.peg
   MetaNetX MNXR2551

8. Phosphoribosylformylglycinamidine Synthase, EC 6.3.5.3
   ATP + N2-Formyl-N1-(5-phospho-D-ribosyl)glycinamide + L-glutamine + H2O => ADP + 2-(Formamido)-N1-(5-phospho-D-ribosyl)acetamidine + L-glutamate + H+ + phosphate  (cytosol)
   Genes: 1116018.3.2840_5_6.peg or 1116018.3.2840_5_6.peg
   MetaNetX MNXR103165

9. phosphoribosylaminoimidazole synthase, EC 6.3.3.1
   ATP + 2-(Formamido)-N1-(5-phospho-D-ribosyl)acetamidine => ADP + 5-amino-1-(5-phospho-D-ribosyl)imidazole + 2 H+ + phosphate  (cytosol)
   Genes: 1116018.3.2778_8.peg
   MetaNetX MNXR103157

10. Phosphoribosylaminoimidazole carboxylase, EC 4.1.1.21
   5-amino-1-(5-phospho-D-ribosyl)imidazole + ATP + Bicarbonate => 5-amino-1-(5-phospho-D-ribosyl)imidazole-4-carboxylate + ADP + H+ + phosphate  (cytosol)
   Genes: 1116018.3.531_9.peg
   MetaNetX MNXR79878

11. phosphoribosylaminoimidazolesuccinocarboxamide synthase, EC 6.3.2.6
   5-amino-1-(5-phospho-D-ribosyl)imidazole-4-carboxylate + L-aspartate + ATP => (S)-2-[5-Amino-1-(5-phospho-D-ribosyl)imidazole-4-carboxamido]succinate + ADP + H+ + phosphate  (cytosol)
   Genes: 1116018.3.2752_10.peg
   MetaNetX MNXR103158

12. GAR transformylase-T, EC 2.1.2.-
   ATP + Formate + N1-(5-Phospho-D-ribosyl)glycinamide => ADP + N2-Formyl-N1-(5-phospho-D-ribosyl)glycinamide + H+ + phosphate  (cytosol)
   Genes: EC2850400_RS13695
   MetaNetX MNXR2552

13. Insosine Kinase, EC 2.7.1.73
   ATP + Inosine => ADP + H+ + IMP  (cytosol)
   Genes: EC2850400_RS21160
   Rhea 21143; KEGG R01131; MetaNetX MNXR100845